Dioxin degradation in Sinorhizobium meliloti Rm41
Subsystem of Path2Models BMID000000142672, a genome-scale metabolic model of Sinorhizobium meliloti Rm41. It holds 5 reactions and 5 genes.
The model assigns no subsystems; reactions are grouped by the KEGG pathway of their KEGG reaction, so a group may be only a fragment of its pathway. Arrows are two-way because the pipeline did not curate directions.

1. biphenyl,NADH2:oxygen oxidoreductase (2,3-hydroxylating), EC 1.14.12.18
   H(+) + NADH(2-) + biphenyl + dioxygen <-> (1S,2R)-3-phenylcyclohexa-3,5-diene-1,2-diol + NAD(+)  (intracellular)
   Genes: BN406_02375 or BN406_06059
   KEGG R05263

2. biphenyl,NADH:oxygen oxidoreductase (2,3-hydroxylating), EC 1.14.12.18
   H(+) + biphenyl + dioxygen + NADPH <-> (1S,2R)-3-phenylcyclohexa-3,5-diene-1,2-diol + NADP(+)  (intracellular)
   Genes: BN406_02375 or BN406_06059
   KEGG R05264

3. R05262, EC 1.14.12.18
   H(+) + dioxygen + NADPH + 4-chlorobiphenyl <-> NADP(+) + (1S,2R)-3-(4-chlorophenyl)cyclohexa-3,5-diene-1,2-diol  (intracellular)
   Genes: BN406_02375 or BN406_06059
   KEGG R05262

4. biphenyl,NADH:oxygen oxidoreductase (2,3-hydroxylating), EC 1.14.12.18
   H(+) + NADH(2-) + dioxygen + 4-chlorobiphenyl <-> (1S,2R)-3-(4-chlorophenyl)cyclohexa-3,5-diene-1,2-diol + NAD(+)  (intracellular)
   Genes: BN406_02375 or BN406_06059
   KEGG R05261

5. R03966, EC 5.3.2.-, 5.3.2.6
   (3E)-2-oxohex-3-enedioate <-> (3E)-2-oxohex-3-enedioate  (intracellular)
   Genes: BN406_01699 or BN406_04354 or BN406_06455
   KEGG R03966